One subsystem of Path2Models BMID000000142780, a genome-scale metabolic model of Fibrella aestuarina BUZ 2: 6 reactions and 6 genes.
The model assigns no subsystems; reactions are grouped by the KEGG pathway of their KEGG reaction, so a group may be only a fragment of its pathway. Arrows are two-way because the pipeline did not curate directions.

1. L-ribulose-5-phosphate 4-epimerase, EC 5.1.3.4
   D-xylulose 5-phosphate(2-) <=> L-ribulose 5-phosphate(2-)  (intracellular)
   Genes: FAES_2720

2. UDP-glucose:NAD+ 6-oxidoreductase, EC 1.1.1.22
   H2O + UDP-D-glucose(2-) + 2 NAD(+) <=> 3 H(+) + 2 NADH(2-) + UDP-alpha-D-glucuronate(3-)  (intracellular)
   Genes: FAES_1782

3. myo-Inositol:oxygen oxidoreductase, EC 1.13.99.1
   H(+) + H2O + D-glucopyranuronate <=> myo-inositol + dioxygen  (intracellular)
   Genes: FAES_2232

4. R03277, EC 4.1.2.20
   pyruvate + 2-hydroxy-3-oxopropanoate <=> 2-dehydro-3-deoxy-D-glucarate(2-)  (intracellular)
   Genes: FAES_0349

5. 5-Dehydro-4-deoxy-D-glucarate tartronate-semialdehyde-lyase, EC 4.1.2.20
   pyruvate + 2-hydroxy-3-oxopropanoate <=> 5-dehydro-4-deoxy-D-glucarate(2-)  (intracellular)
   Genes: FAES_0349

6. L-Gulono-1,4-lactone lactonohydrolase, EC 3.1.1.17, 3.1.1.25
   H2O + L-gulono-1,4-lactone <=> H(+) + L-gulonate  (intracellular)
   Genes: FAES_0278 or FAES_3063

Subsystem: Ascorbate and aldarate metabolism